One subsystem of BPE_RA8 (Devlin-Moyer/macaw), a genome-scale metabolic model of an organism or community that the file does not name: 3 reactions and 4 genes.

reaction | equation | compartment | EC | gene rule | PMID
dTDP-glucose 4,6-dehydratase;dTDP-glucose-4,6-dehydratase;dTDP-D-glucose 4,6-dehydratase | dTDP-alpha-D-glucose -> dTDP-4-dehydro-6-deoxy-alpha-D-glucopyranose + H2O | system | 4.2.1.46 | BP0109 or BP0665 | -
dTDP-4-dehydrorhamnose 3,5-epimerase;dTDP-4-dehydro-6-deoxy-alpha-D-glucose 3,5-epimerase;dTDP-4-keto-6-deoxyglucose 3,5-epimerase;dTDP-4-dehydro-6-deoxy-glucose-3,5-epimerase | dTDP-4-dehydro-6-deoxy-alpha-D-glucopyranose -> dTDP-4-dehydro-beta-L-rhamnose | system | 5.1.3.13 | BP0107 | -
dTDP-4-dehydrorhamnose reductase | dTDP-4-dehydro-beta-L-rhamnose + NADPH + H+ -> dTDP-beta-L-rhamnose + NADP+ | system | 1.1.1.133 | BP0108 | -

Subsystem: dTDP-L-rhamnose biosynthesis I